One subsystem of Escherichia_albertii_Metacyc (JunGeng/Microbiota-D3), a genome-scale metabolic model of Escherichia albertii: 5 reactions and 13 genes.

reaction | equation | compartment | EC | gene rule | PMID
fumarase;fumarate hydratase;fumarase C;fumarase A;fumarase B | (S)-malate <=> fumarate + H2O | system | 4.2.1.2 | fumB [WP_000066716.1] or fumE [WP_000224131.1] or WP_001283915.1 or WP_044710211.1 or WP_059238130.1 | -
fumarate reductase | fumarate + MQH2 <=> Menaquinones + succinate | system | 1.3.5.4 | frdC [WP_000208756.1] or frdB [WP_000829498.1] or WP_001192970.1 or frdD [WP_001340693.1] | -
citrate synthase | acetyl-CoA + oxaloacetate + H2O => citrate + coenzyme A + H+ | system | 2.3.3.16, 2.3.3.1 | prpC [WP_001285918.1] or WP_059225620.1 | -
citrate hydro-lyase;citrate dehydratase;citrate hydro-lyase (cis-aconitate-forming);aconitase;aconitate hydratase;Cytoplasmic aconitate hydratase | citrate <=> cis-aconitate + H2O | system | - | WP_044709122.1 or WP_059228681.1 | -
D-threo-isocitrate hydro-lyase (cis-aconitate-forming);aconitate hydratase;aconitase | cis-aconitate + H2O <=> D-threo-isocitrate | system | - | WP_044709122.1 or WP_059228681.1 | -

Genes: fumB, fumE, WP_001283915.1, WP_044710211.1, WP_059238130.1, prpC, WP_059225620.1, WP_044709122.1, WP_059228681.1, frdC, frdB, WP_001192970.1, frdD

Subsystem: TCA cycle VIII (helicobacter)